yeast801 (daiki-ida/FastKnock): Glyoxylate and dicarboxylate metabolism
Organism: Saccharomyces cerevisiae S288C
35 reactions and 30 genes.

- 2 acetyl-CoA -> acetoacetyl-CoA + coenzyme A in the cytoplasm. acetyl-CoA C-acetyltransferase (EC 2.3.1.9), encoded by ERG10 [YPL028W].
- 2 hydrogen peroxide -> 2 H2O + oxygen in the cytoplasm. catalase (EC 1.11.1.6), encoded by CTT1 [YGR088W]. PMID 3536508.
- 2 hydrogen peroxide -> 2 H2O + oxygen in the peroxisome. catalase (EC 1.11.1.6), encoded by CTA1 [YDR256C]. PMID 9931255.
- citrate <-> cis-aconitate + H2O in the cytoplasm. citrate to cis-aconitate(3-), cytoplasmic (EC 4.2.1.3), encoded by ACO1 [YLR304C]. PMID 15975908.
- cis-aconitate + H2O <-> isocitrate in the cytoplasm. cis-aconitate(3-) to isocitrate (EC 4.2.1.3), encoded by ACO1 [YLR304C]. PMID 15975908.
- isocitrate -> glyoxylate + succinate in the cytoplasm. isocitrate lyase (EC 4.1.3.1, 4.1.3.30), encoded by ICL1 [YER065C].
- glyoxylate + L-alanine -> L-glycine + pyruvate in the cytoplasm. alanine glyoxylate aminotransferase (EC 2.6.1.44), encoded by AGX1 [YFL030W].
- L-serine + THF <-> 5,10-methylenetetrahydrofolate + H2O + L-glycine in the cytoplasm. glycine hydroxymethyltransferase (EC 2.1.2.1), encoded by SHM2 [YLR058C]. PMID 8852837.
- acetyl-CoA + glyoxylate + H2O -> (S)-malate + coenzyme A + H+ in the cytoplasm. malate synthase (EC 2.3.3.9), encoded by DAL7 [YIR031C] or MLS1 [YNL117W].
- (S)-malate + NAD <-> H+ + NADH + oxaloacetate in the cytoplasm. malate dehydrogenase, cytoplasmic (EC 1.1.1.37), encoded by MDH2 [YOL126C]. PMID 11914276.
- ammonium + ATP + L-glutamate -> ADP + H+ + L-glutamine + phosphate in the cytoplasm. glutamine synthetase (EC 6.3.1.2), encoded by GLN1 [YPR035W]. PMID 9611819.
- L-serine + THF <-> 5,10-methylenetetrahydrofolate + H2O + L-glycine in the mitochondrion. glycine hydroxymethyltransferase (EC 2.1.2.1), encoded by SHM1 [YBR263W]. PMID 22672422, 8852837.
- L-glycine + NAD + THF -> 5,10-methylenetetrahydrofolate + ammonium + carbon dioxide + NADH in the mitochondrion. glycine cleavage system (EC 1.4.4.2, 1.8.1.4, 2.1.2.10), encoded by GCV3 [YAL044C] and GCV1 [YDR019C] and LPD1 [YFL018C] and GCV2 [YMR189W].
- H+ + L-glycine + lipoamide -> carbon dioxide + S(8)-aminomethyldihydrolipoamide in the mitochondrion. glycine-cleavage complex (lipoamide) (EC 1.4.4.2, 1.8.1.4, 2.1.2.10), encoded by GCV3 [YAL044C] and GCV1 [YDR019C] and LPD1 [YFL018C] and GCV2 [YMR189W].
- S(8)-aminomethyldihydrolipoamide + THF -> 5,10-methylenetetrahydrofolate + ammonium + dihydrolipoamide in the mitochondrion. glycine-cleavage system (lipoamide) (EC 1.4.4.2, 1.8.1.4, 2.1.2.10), encoded by GCV3 [YAL044C] and GCV1 [YDR019C] and LPD1 [YFL018C] and GCV2 [YMR189W].
- dihydrolipoamide + NAD -> H+ + lipoamide + NADH in the mitochondrion. glycine-cleavage complex (lipoamide) (EC 1.2.4.2, 1.4.4.2, 1.8.1.4, 2.1.2.10, 2.3.1.61), encoded by (GCV3 [YAL044C] and GCV1 [YDR019C] and LPD1 [YFL018C] and GCV2 [YMR189W]) or (KGD2 [YDR148C] and LPD1 [YFL018C] and KGD1 [YIL125W]).
- 2-oxoglutarate + H+ + lipoamide -> carbon dioxide + S(8)-succinyldihydrolipoamide in the mitochondrion. oxoglutarate dehydrogenase (lipoamide) (EC 1.2.4.2, 1.8.1.4, 2.3.1.61), encoded by KGD2 [YDR148C] and LPD1 [YFL018C] and KGD1 [YIL125W]. PMID 10224250.
- coenzyme A + S(8)-succinyldihydrolipoamide -> dihydrolipoamide + succinyl-CoA in the mitochondrion. oxoglutarate dehydrogenase (dihydrolipoamide S-succinyltransferase) (EC 1.2.4.2, 1.8.1.4, 2.3.1.61), encoded by KGD2 [YDR148C] and LPD1 [YFL018C] and KGD1 [YIL125W]. PMID 2178788.
- H+ + L-glycine + lipoylprotein -> carbon dioxide + S(8)-aminomethyldihydrolipoylprotein in the mitochondrion. glycine-cleavage complex (lipoylprotein) (EC 1.4.4.2, 1.8.1.4, 2.1.2.10), encoded by GCV3 [YAL044C] and GCV1 [YDR019C] and LPD1 [YFL018C] and GCV2 [YMR189W].
- S(8)-aminomethyldihydrolipoylprotein + THF -> 5,10-methylenetetrahydrofolate + ammonium + dihydrolipoylprotein in the mitochondrion. glycine-cleavage complex (lipoylprotein) (EC 1.4.4.2, 1.8.1.4, 2.1.2.10), encoded by GCV3 [YAL044C] and GCV1 [YDR019C] and LPD1 [YFL018C] and GCV2 [YMR189W].
- dihydrolipoylprotein + NAD -> H+ + lipoylprotein + NADH in the mitochondrion. glycine-cleavage complex (lipoylprotein) (EC 1.4.4.2, 1.8.1.4, 2.1.2.10), encoded by GCV3 [YAL044C] and GCV1 [YDR019C] and LPD1 [YFL018C] and GCV2 [YMR189W].
- (S)-malate + NAD <-> H+ + NADH + oxaloacetate in the mitochondrion. malate dehydrogenase (EC 1.1.1.37), encoded by MDH1 [YKL085W]. PMID 9175438.
- H2O + oxaloacetate + propionyl-CoA -> 2-methylcitrate + coenzyme A + H+ in the mitochondrion. 2-methylcitrate synthase (EC 2.3.3.1), encoded by CIT3 [YPR001W]. PMID 16332871.
- acetyl-CoA + H2O + oxaloacetate -> citrate + coenzyme A + H+ in the mitochondrion. citrate synthase (EC 2.3.3.1), encoded by CIT1 [YNR001C] or CIT3 [YPR001W]. PMID 9140965.
- citrate <-> cis-aconitate + H2O in the mitochondrion. citrate to cis-aconitate(3-) (EC 4.2.1.3), encoded by ACO1 [YLR304C]. PMID 21623372.
- cis-aconitate + H2O <-> isocitrate in the mitochondrion. cis-aconitate(3-) to isocitrate (EC 4.2.1.3), encoded by ACO1 [YLR304C]. PMID 21623372.
- acetyl-CoA + glyoxylate + H2O -> (S)-malate + coenzyme A + H+ in the peroxisome. malate synthase (EC 2.3.3.9), encoded by MLS1 [YNL117W]. PMID 11846793.
- (S)-malate + NAD <-> H+ + NADH + oxaloacetate in the peroxisome. malate dehydrogenase, peroxisomal (EC 1.1.1.37), encoded by MDH3 [YDL078C]. PMID 9175438.
- acetyl-CoA + H2O + oxaloacetate -> citrate + coenzyme A + H+ in the peroxisome. citrate synthase, peroxisomal (EC 2.3.3.16), encoded by CIT2 [YCR005C]. PMID 10587442.
- (2S,3R)-3-hydroxybutane-1,2,3-tricarboxylic acid -> pyruvate + succinate in the mitochondrion. methylisocitrate lyase (EC 4.1.3.30), encoded by ICL2 [YPR006C]. PMID 16332871.
- coenzyme A + NAD + pyruvate -> acetyl-CoA + carbon dioxide + NADH in the mitochondrion. pyruvate dehydrogenase (EC 1.2.4.1, 1.8.1.4, 2.3.1.12), encoded by PDB1 [YBR221C] and PDA1 [YER178W] and LPD1 [YFL018C] and PDX1 [YGR193C] and LAT1 [YNL071W]. PMID 8433986.
- 2 acetyl-CoA -> acetoacetyl-CoA + coenzyme A in the mitochondrion. acetyl-CoA C-acetyltransferase (EC 2.3.1.9), encoded by ERG10 [YPL028W].
- H2O + N-formyl-L-kynurenine -> formate + H+ + L-kynurenine in the cytoplasm. N-formyl-L-kynurenine amidohydrolase (EC 3.5.1.9), encoded by BNA7 [YDR428C]. PMID 18205391.
- formate + NAD -> carbon dioxide + NADH in the cytoplasm. formate dehydrogenase (EC 1.2.1.2), encoded by FDH1 [YOR388C].
- 5,10-methenyl-THF + H2O -> 5-formyltetrahydrofolic acid + H+ in the mitochondrion. tetrahydrofolate aminomethyltransferase (EC 1.4.4.2, 1.8.1.4, 2.1.2.10), encoded by GCV3 [YAL044C] and GCV1 [YDR019C] and LPD1 [YFL018C] and GCV2 [YMR189W].